A KEGG organism pathway
Organism: Hoeflea sp. IMCC20628 (Prokaryotes > Bacteria > Alphaproteobacteria > Hoeflea) (part 4 of 9)
The steps and any description are KEGG's general ones. This genome's genes are matched to them by orthology.

[Reaction sequence 56]
11. Cobalt-precorrin 7 <=> Cobalt-precorrin 8. Cobalt-precorrin 7 + S-Adenosyl-L-methionine <=> Cobalt-precorrin 8 + S-Adenosyl-L-homocysteine (R07775, EC 2.1.1.289). Catalysed by precorrin-6B C5,15-methyltransferase / cobalt-precorrin-6B C5,C15-methyltransferase: IMCC20628_01060.
12. Cobalt-precorrin 8 <=> Cobyrinate (R05814, EC 5.4.99.60). Catalysed by precorrin-8X/cobalt-precorrin-8 methylmutase: IMCC20628_01059.
13. Cobyrinate <=> Cob(II)yrinate a,c diamide. Cobyrinate + 2 L-Glutamine + 2 ATP + 2 H2O <=> Cob(II)yrinate a,c diamide + 2 L-Glutamate + 2 ADP + 2 Orthophosphate (R05815, EC 6.3.5.11). Catalysed by cobyrinic acid a,c-diamide synthase: IMCC20628_01068.

[Reaction sequence 57 (genes listed for only part of it)]
1. GTP <=> Formamidopyrimidine nucleoside triphosphate. GTP + H2O <=> Formamidopyrimidine nucleoside triphosphate (R00428, EC 3.5.4.16). Catalysed by GTP cyclohydrolase IA: IMCC20628_01879.
2. Formamidopyrimidine nucleoside triphosphate <=> 2,5-Diaminopyrimidine nucleoside triphosphate. Formamidopyrimidine nucleoside triphosphate + H2O <=> 2,5-Diaminopyrimidine nucleoside triphosphate + Formate (R05046, EC 3.5.4.16). Catalysed by GTP cyclohydrolase IA: IMCC20628_01879.
3. 2,5-Diaminopyrimidine nucleoside triphosphate <=> 2,5-Diamino-6-(5'-triphosphoryl-3',4'-trihydroxy-2'-oxopentyl)-amino-4-oxopyrimidine (R05048, EC 3.5.4.16). Catalysed by GTP cyclohydrolase IA: IMCC20628_01879.
4. 2,5-Diamino-6-(5'-triphosphoryl-3',4'-trihydroxy-2'-oxopentyl)-amino-4-oxopyrimidine <=> 7,8-Dihydroneopterin 3'-triphosphate. 7,8-Dihydroneopterin 3'-triphosphate + H2O <=> 2,5-Diamino-6-(5'-triphosphoryl-3',4'-trihydroxy-2'-oxopentyl)-amino-4-oxopyrimidine (R04639, EC 3.5.4.16). Catalysed by GTP cyclohydrolase IA: IMCC20628_01879.
5. 7,8-Dihydroneopterin 3'-triphosphate <=> Dihydroneopterin phosphate. Reaction R04638. No gene is listed for this step.
6. Dihydroneopterin phosphate <=> 7,8-Dihydroneopterin. Reaction R04621. No gene is listed for this step.
7. 7,8-Dihydroneopterin <=> 6-(Hydroxymethyl)-7,8-dihydropterin. 7,8-Dihydroneopterin <=> Glycolaldehyde + 6-(Hydroxymethyl)-7,8-dihydropterin (R03504, EC 4.1.2.25). Catalysed by 7,8-dihydroneopterin aldolase/epimerase/oxygenase: IMCC20628_01559.
8. 6-(Hydroxymethyl)-7,8-dihydropterin <=> 6-Hydroxymethyl-7,8-dihydropterin diphosphate. ATP + 6-(Hydroxymethyl)-7,8-dihydropterin <=> AMP + 6-Hydroxymethyl-7,8-dihydropterin diphosphate (R03503, EC 2.7.6.3). Catalysed by 2-amino-4-hydroxy-6-hydroxymethyldihydropteridine diphosphokinase: IMCC20628_01560.
9. From the product of step 7: 6-(Hydroxymethyl)-7,8-dihydropterin <=> Dihydropteroate. 6-(Hydroxymethyl)-7,8-dihydropterin + 4-Aminobenzoate <=> Dihydropteroate + H2O (R03066, EC 2.5.1.15). Catalysed by dihydropteroate synthase: IMCC20628_01558.
10. From the product of step 8: 6-Hydroxymethyl-7,8-dihydropterin diphosphate <=> Dihydropteroate. 6-Hydroxymethyl-7,8-dihydropterin diphosphate + 4-Aminobenzoate <=> Diphosphate + Dihydropteroate (R03067, EC 2.5.1.15). Catalysed by dihydropteroate synthase: IMCC20628_01558.
11. Dihydropteroate <=> Dihydrofolate. ATP + Dihydropteroate + L-Glutamate <=> ADP + Orthophosphate + Dihydrofolate (R02237, EC 6.3.2.12, 6.3.2.17). Catalysed by dihydrofolate synthase / folylpolyglutamate synthase: IMCC20628_04187.
12. Dihydrofolate <=> Tetrahydrofolate. Tetrahydrofolate + NAD+ <=> Dihydrofolate + NADH + H+ (R00936, EC 1.5.1.3). Catalysed by dihydrofolate reductase: IMCC20628_02606. Alternatively: Tetrahydrofolate + NADP+ <=> Dihydrofolate + NADPH + H+ (R00939, EC 1.5.1.3). Catalysed by dihydrofolate reductase: IMCC20628_02606.

[Reaction sequence 58 (genes listed for only part of it)]
1. L-Glutamate <=> L-Glutamyl-tRNA(Glu). tRNA(Glu) + L-Glutamate + ATP <=> L-Glutamyl-tRNA(Glu) + Diphosphate + AMP (R05578, EC 6.1.1.17). Catalysed by glutamyl-tRNA synthetase: IMCC20628_00282.
2. L-Glutamyl-tRNA(Glu) <=> (S)-4-Amino-5-oxopentanoate. Reaction R04109. No gene is listed for this step.
3. (S)-4-Amino-5-oxopentanoate <=> 5-Aminolevulinate. Reaction R02272. No gene is listed for this step.
4. 5-Aminolevulinate <=> Porphobilinogen. 2 5-Aminolevulinate <=> Porphobilinogen + 2 H2O (R00036, EC 4.2.1.24). Catalysed by porphobilinogen synthase: IMCC20628_02386.
5. Porphobilinogen <=> Hydroxymethylbilane. 4 Porphobilinogen + H2O <=> Hydroxymethylbilane + 4 Ammonia (R00084, EC 2.5.1.61). Catalysed by hydroxymethylbilane synthase: IMCC20628_04298.
6. Hydroxymethylbilane <=> Uroporphyrinogen III. Hydroxymethylbilane <=> Uroporphyrinogen III + H2O (R03165, EC 4.2.1.75). Catalysed by uroporphyrinogen-III synthase: IMCC20628_04299.
7. Uroporphyrinogen III <=> Coproporphyrinogen III. Uroporphyrinogen III <=> Coproporphyrinogen III + 4 CO2 (R03197, EC 4.1.1.37). Catalysed by uroporphyrinogen decarboxylase: IMCC20628_04228.
8. Coproporphyrinogen III <=> Protoporphyrinogen IX. Coproporphyrinogen III + Oxygen <=> Protoporphyrinogen IX + 2 CO2 + 2 H2O (R03220, EC 1.3.3.3). Catalysed by coproporphyrinogen III oxidase: IMCC20628_00670. Alternatively: Coproporphyrinogen III + 2 S-Adenosyl-L-methionine <=> Protoporphyrinogen IX + 2 CO2 + 2 L-Methionine + 2 5'-Deoxyadenosine (R06895, EC 1.3.98.3). Catalysed by oxygen-independent coproporphyrinogen III oxidase: IMCC20628_01078, IMCC20628_03248.
9. Protoporphyrinogen IX <=> Protoporphyrin. Protoporphyrinogen IX + 3 Quinone <=> Protoporphyrin + 3 Hydroquinone (R09489, EC 1.3.5.3). Catalysed by menaquinone-dependent protoporphyrinogen oxidase: IMCC20628_02196. Alternatively: Protoporphyrinogen IX + 3 Acceptor <=> Protoporphyrin + 3 Reduced acceptor (R12605, EC 1.3.99.-). Catalysed by protoporphyrinogen IX oxidase: IMCC20628_04229.
10. Protoporphyrin <=> Heme. Protoporphyrin + Fe2+ <=> Heme + 2 H+ (R00310, EC 4.98.1.1). Catalysed by protoporphyrin/coproporphyrin ferrochelatase: IMCC20628_00375.

[Reaction sequence 59 (genes listed for only part of it)]
1. Acetyl-CoA <=> Pyruvate. Reaction R01196 or R10866. No gene is listed for this step.
2. Pyruvate <=> Phosphoenolpyruvate. ATP + Pyruvate + H2O <=> AMP + Phosphoenolpyruvate + Orthophosphate (R00199, EC 2.7.9.2). Catalysed by pyruvate, water dikinase: IMCC20628_01467. Alternatively: Reaction R00206 (IMCC20628_02757), as in step 2 of reaction sequence 52.
3. Phosphoenolpyruvate <=> Oxaloacetate. Reaction R00345. No gene is listed for this step.
* Alternative to steps 2-3: Pyruvate <=> Oxaloacetate. ATP + Pyruvate + HCO3- <=> ADP + Orthophosphate + Oxaloacetate (R00344, EC 6.4.1.1). Catalysed by pyruvate carboxylase: IMCC20628_04480.
4. Oxaloacetate <=> (S)-Malate. Reaction R00342 (IMCC20628_04397), as in step 10 of reaction sequence 4.
5. (S)-Malate <=> Fumarate. Reaction R01082 (IMCC20628_01454, IMCC20628_03661), as in step 9 of reaction sequence 4.
6. Fumarate <=> Succinate. Reaction R02164 (IMCC20628_04384, IMCC20628_04386, IMCC20628_04382, IMCC20628_04383), as in step 8 of reaction sequence 4.
7. Succinate <=> Succinyl-CoA. Reaction R00405 (IMCC20628_04399, IMCC20628_04398), as in step 7 of reaction sequence 4.
8. Succinyl-CoA <=> 2-Oxoglutarate. Reaction R01197. No gene is listed for this step.
9. 2-Oxoglutarate <=> Isocitrate. Reaction R00267 (IMCC20628_01578), as in step 3 of reaction sequence 4.
10. Isocitrate <=> cis-Aconitate. Reaction R01900 (IMCC20628_04333), as in step 2 of reaction sequence 4.
11. cis-Aconitate <=> Citrate. Reaction R01325 (IMCC20628_04333), as in step 2 of reaction sequence 4.
12. Citrate <=> (3S)-Citryl-CoA. Reaction R01322. No gene is listed for this step.
13. (3S)-Citryl-CoA <=> Oxaloacetate + Acetyl-CoA. Reaction R00354. No gene is listed for this step.

[Reaction sequence 60 (genes listed for only part of it)]
1. UDP-N-acetyl-alpha-D-glucosamine <=> UDP-3-O-(3-hydroxytetradecanoyl)-N-acetylglucosamine. (3R)-3-Hydroxytetradecanoyl-[acyl-carrier protein] + UDP-N-acetyl-alpha-D-glucosamine <=> Acyl-carrier protein + UDP-3-O-(3-hydroxytetradecanoyl)-N-acetylglucosamine (R04567, EC 2.3.1.129). Catalysed by UDP-N-acetylglucosamine acyltransferase: IMCC20628_02124.
2. UDP-3-O-(3-hydroxytetradecanoyl)-N-acetylglucosamine <=> UDP-3-O-(3-hydroxytetradecanoyl)-D-glucosamine. UDP-3-O-(3-hydroxytetradecanoyl)-N-acetylglucosamine + H2O <=> UDP-3-O-(3-hydroxytetradecanoyl)-D-glucosamine + Acetate (R04587, EC 3.5.1.108). Catalysed by UDP-3-O-[3-hydroxymyristoyl] N-acetylglucosamine deacetylase: IMCC20628_00885.
3. UDP-3-O-(3-hydroxytetradecanoyl)-D-glucosamine <=> UDP-2,3-bis(3-hydroxytetradecanoyl)glucosamine. UDP-3-O-(3-hydroxytetradecanoyl)-D-glucosamine + (3R)-3-Hydroxytetradecanoyl-[acyl-carrier protein] <=> UDP-2,3-bis(3-hydroxytetradecanoyl)glucosamine + Acyl-carrier protein (R04550, EC 2.3.1.191). Catalysed by UDP-3-O-[3-hydroxymyristoyl] glucosamine N-acyltransferase: IMCC20628_02126.
4. UDP-2,3-bis(3-hydroxytetradecanoyl)glucosamine <=> Lipid X. UDP-2,3-bis(3-hydroxytetradecanoyl)glucosamine + H2O <=> UMP + Lipid X (R04549, EC 3.6.1.54). Catalysed by UDP-2,3-diacylglucosamine hydrolase: IMCC20628_02123.
5. UDP-2,3-bis(3-hydroxytetradecanoyl)glucosamine + Lipid X <=> Lipid A disaccharide. UDP-2,3-bis(3-hydroxytetradecanoyl)glucosamine + Lipid X <=> UDP + Lipid A disaccharide (R04606, EC 2.4.1.182). Catalysed by lipid-A-disaccharide synthase: IMCC20628_02122.
6. Lipid A disaccharide <=> 2,3,2'3'-Tetrakis(3-hydroxytetradecanoyl)-D-glucosaminyl-1,6-beta-D-glucosamine 1,4'-bisphosphate. ATP + Lipid A disaccharide <=> ADP + 2,3,2'3'-Tetrakis(3-hydroxytetradecanoyl)-D-glucosaminyl-1,6-beta-D-glucosamine 1,4'-bisphosphate (R04657, EC 2.7.1.130). Catalysed by tetraacyldisaccharide 4'-kinase: IMCC20628_03011.
7. 2,3,2'3'-Tetrakis(3-hydroxytetradecanoyl)-D-glucosaminyl-1,6-beta-D-glucosamine 1,4'-bisphosphate <=> 3-Deoxy-D-manno-octulosonyl-lipid IV(A). 2,3,2'3'-Tetrakis(3-hydroxytetradecanoyl)-D-glucosaminyl-1,6-beta-D-glucosamine 1,4'-bisphosphate + CMP-3-deoxy-D-manno-octulosonate <=> 3-Deoxy-D-manno-octulosonyl-lipid IV(A) + CMP (R04658, EC 2.4.99.12). Catalysed by 3-deoxy-D-manno-octulosonic-acid transferase: IMCC20628_03012.
8. 3-Deoxy-D-manno-octulosonyl-lipid IV(A) <=> KDO2-lipid IVA. 3-Deoxy-D-manno-octulosonyl-lipid IV(A) + CMP-3-deoxy-D-manno-octulosonate <=> KDO2-lipid IVA + CMP (R05074, EC 2.4.99.13). Catalysed by 3-deoxy-D-manno-octulosonic-acid transferase: IMCC20628_03012.
9. KDO2-lipid IVA <=> Lauroyl-KDO2-lipid IV(A). Dodecanoyl-[acyl-carrier protein] + KDO2-lipid IVA <=> Lauroyl-KDO2-lipid IV(A) + Acyl-carrier protein (R05146, EC 2.3.1.241). Catalysed by Kdo2-lipid IVA lauroyltransferase/acyltransferase: IMCC20628_01072.
10. Lauroyl-KDO2-lipid IV(A) <=> KDO2-lipid A. Reaction R05075. No gene is listed for this step.

[Reaction sequence 61 (genes listed for only part of it)]
1. Cob(II)yrinate a,c diamide <=> Adenosyl cobyrinate a,c diamide. 2 ATP + 2 Cob(II)yrinate a,c diamide + [Reduced NADPH---hemoprotein reductase] <=> 2 Triphosphate + 2 Adenosyl cobyrinate a,c diamide + [Oxidized NADPH---hemoprotein reductase] (R12184, EC 2.5.1.17). Catalysed by cob(I)alamin adenosyltransferase: IMCC20628_04579; cob(I)alamin adenosyltransferase: IMCC20628_01051.
2. Adenosyl cobyrinate a,c diamide <=> Adenosyl cobyrinate hexaamide. Adenosyl cobyrinate a,c diamide + 4 L-Glutamine + 4 ATP + 4 H2O <=> Adenosyl cobyrinate hexaamide + 4 L-Glutamate + 4 Orthophosphate + 4 ADP (R05225, EC 6.3.5.10). Catalysed by adenosylcobyric acid synthase: IMCC20628_01043.
3. Adenosyl cobyrinate hexaamide <=> Adenosyl cobinamide. ATP + Adenosyl cobyrinate hexaamide + (R)-1-Aminopropan-2-ol <=> ADP + Orthophosphate + Adenosyl cobinamide (R07302, EC 6.3.1.10). Catalysed by cobalamin biosynthesis protein CobC: IMCC20628_01069; adenosylcobinamide-phosphate synthase: IMCC20628_01070.
4. Adenosyl cobinamide <=> Adenosyl cobinamide phosphate. Adenosyl cobinamide + ATP <=> Adenosyl cobinamide phosphate + ADP (R05221, EC 2.7.1.156). Catalysed by adenosylcobinamide kinase / adenosylcobinamide-phosphate guanylyltransferase: IMCC20628_01047. Alternatively: Adenosyl cobinamide + GTP <=> Adenosyl cobinamide phosphate + GDP (R06558, EC 2.7.1.156). Catalysed by adenosylcobinamide kinase / adenosylcobinamide-phosphate guanylyltransferase: IMCC20628_01047.
* Alternative to steps 3-4: Adenosyl cobyrinate hexaamide <=> Adenosyl cobinamide phosphate. Adenosyl cobyrinate hexaamide + D-1-Aminopropan-2-ol O-phosphate + ATP <=> Adenosyl cobinamide phosphate + ADP + Orthophosphate (R06529, EC 6.3.1.10). Catalysed by cobalamin biosynthesis protein CobC: IMCC20628_01069; adenosylcobinamide-phosphate synthase: IMCC20628_01070.
5. Adenosyl cobinamide phosphate <=> Adenosine-GDP-cobinamide. Adenosyl cobinamide phosphate + GTP <=> Adenosine-GDP-cobinamide + Diphosphate (R05222, EC 2.7.7.62). Catalysed by adenosylcobinamide kinase / adenosylcobinamide-phosphate guanylyltransferase: IMCC20628_01047.
6. New starting compound: Dimethylbenzimidazole <=> N1-(5-Phospho-alpha-D-ribosyl)-5,6-dimethylbenzimidazole. Nicotinate D-ribonucleotide + Dimethylbenzimidazole <=> Nicotinate + N1-(5-Phospho-alpha-D-ribosyl)-5,6-dimethylbenzimidazole + H+ (R04148, EC 2.4.2.21). Catalysed by nicotinate-nucleotide--dimethylbenzimidazole phosphoribosyltransferase: IMCC20628_01426.
7. N1-(5-Phospho-alpha-D-ribosyl)-5,6-dimethylbenzimidazole <=> alpha-Ribazole. Reaction R04594. No gene is listed for this step.
8. Adenosine-GDP-cobinamide + alpha-Ribazole <=> Cobamide coenzyme. Cobamide coenzyme + GMP <=> Adenosine-GDP-cobinamide + alpha-Ribazole (R05223, EC 2.7.8.26). Catalysed by adenosylcobinamide-GDP ribazoletransferase: IMCC20628_01425.

[Reaction sequence 62 (genes listed for only part of it)]
1. D-Ribulose 1,5-bisphosphate <=> 2-Phosphoglycolate + 3-Phospho-D-glycerate. Reaction R03140. No gene is listed for this step.
2. 2-Phosphoglycolate <=> Glycolate. 2-Phosphoglycolate + H2O <=> Glycolate + Orthophosphate (R01334, EC 3.1.3.18). Catalysed by phosphoglycolate phosphatase: IMCC20628_01376, IMCC20628_01523, IMCC20628_02193.
3. Glycolate + Oxygen <=> Glyoxylate + Hydrogen peroxide (R00475, EC 1.1.3.15). Catalysed by glycolate dehydrogenase FAD-linked subunit: IMCC20628_03048; glycolate dehydrogenase FAD-binding subunit: IMCC20628_03047; glycolate dehydrogenase iron-sulfur subunit: IMCC20628_03044.
4. Hydrogen peroxide => Oxygen. 2 Hydrogen peroxide <=> Oxygen + 2 H2O (R00009, EC 1.11.1.6). Catalysed by catalase: IMCC20628_00156.
5. From the product of step 3: Glyoxylate + L-Glutamate <=> 2-Oxoglutarate + Glycine. Glycine + 2-Oxoglutarate <=> Glyoxylate + L-Glutamate (R00372, EC 2.6.1.44). Catalysed by alanine-glyoxylate transaminase / serine-glyoxylate transaminase / serine-pyruvate transaminase: IMCC20628_00198.
* Alternative to step 5: Glyoxylate <=> Glycine. L-Alanine + Glyoxylate <=> Pyruvate + Glycine (R00369, EC 2.6.1.44). Catalysed by alanine-glyoxylate transaminase / serine-glyoxylate transaminase / serine-pyruvate transaminase: IMCC20628_00198.
6. Glycine <=> L-Serine. Reaction R00945 (IMCC20628_02382), as in step 1 of reaction sequence 29.
7. L-Serine + Glyoxylate <=> Hydroxypyruvate + Glycine (R00588, EC 2.6.1.45). Catalysed by alanine-glyoxylate transaminase / serine-glyoxylate transaminase / serine-pyruvate transaminase: IMCC20628_00198.
8. Hydroxypyruvate <=> D-Glycerate. D-Glycerate + NAD+ <=> Hydroxypyruvate + NADH + H+ (R01388, EC 1.1.1.26, 1.1.1.81). Catalysed by glyoxylate reductase: IMCC20628_03885; glyoxylate/hydroxypyruvate reductase: IMCC20628_04074. Alternatively: D-Glycerate + NADP+ <=> Hydroxypyruvate + NADPH + H+ (R01392, EC 1.1.1.79, 1.1.1.81). Catalysed by glyoxylate/hydroxypyruvate reductase: IMCC20628_04074.
9. D-Glycerate <=> 3-Phospho-D-glycerate. Reaction R01514. No gene is listed for this step.
10. From the product of step 7: Glycine <=> Ammonia. Reaction R01221 (IMCC20628_03375, IMCC20628_00988, IMCC20628_02085, IMCC20628_04406, IMCC20628_01118, IMCC20628_03373, IMCC20628_03374), as in step 4 of reaction sequence 31.

[Reaction sequence 63 (genes listed for only part of it)]
1. Malonyl-[acyl-carrier protein] <=> Malonyl-[acp] methyl ester. Reaction R09543. No gene is listed for this step.
2. Malonyl-[acp] methyl ester <=> 3-Ketoglutaryl-[acp] methyl ester. Malonyl-[acp] methyl ester + Malonyl-[acyl-carrier protein] <=> 3-Ketoglutaryl-[acp] methyl ester + CO2 + Acyl-carrier protein (R10115, EC 2.3.1.179, 2.3.1.41). Catalysed by 3-oxoacyl-[acyl-carrier-protein] synthase I: IMCC20628_03891; 3-oxoacyl-[acyl-carrier-protein] synthase II: IMCC20628_01074, IMCC20628_01075, IMCC20628_02461, IMCC20628_03252.
3. 3-Ketoglutaryl-[acp] methyl ester <=> 3-Hydroxyglutaryl-[acp] methyl ester. 3-Ketoglutaryl-[acp] methyl ester + NADPH + H+ <=> 3-Hydroxyglutaryl-[acp] methyl ester + NADP+ (R10116, EC 1.1.1.100). Catalysed by 3-oxoacyl-[acyl-carrier protein] reductase: IMCC20628_00022, IMCC20628_00023, IMCC20628_00984, IMCC20628_01516, IMCC20628_02463, IMCC20628_03172, IMCC20628_03668, IMCC20628_04135.
4. 3-Hydroxyglutaryl-[acp] methyl ester <=> Enoylglutaryl-[acp] methyl ester. 3-Hydroxyglutaryl-[acp] methyl ester <=> Enoylglutaryl-[acp] methyl ester + H2O (R10117, EC 4.2.1.59). Catalysed by 3-hydroxyacyl-[acyl-carrier-protein] dehydratase: IMCC20628_01076, IMCC20628_02125.
5. Enoylglutaryl-[acp] methyl ester <=> Glutaryl-[acp] methyl ester. Enoylglutaryl-[acp] methyl ester + NADPH + H+ <=> Glutaryl-[acp] methyl ester + NADP+ (R10118, EC 1.3.1.10). Catalysed by enoyl-[acyl-carrier protein] reductase I: IMCC20628_02801, IMCC20628_03892.
6. Glutaryl-[acp] methyl ester <=> 3-Ketopimeloyl-[acp] methyl ester. Glutaryl-[acp] methyl ester + Malonyl-[acyl-carrier protein] <=> 3-Ketopimeloyl-[acp] methyl ester + CO2 + Acyl-carrier protein (R10119, EC 2.3.1.179, 2.3.1.41). Catalysed by 3-oxoacyl-[acyl-carrier-protein] synthase I: IMCC20628_03891; 3-oxoacyl-[acyl-carrier-protein] synthase II: IMCC20628_01074, IMCC20628_01075, IMCC20628_02461, IMCC20628_03252.
7. 3-Ketopimeloyl-[acp] methyl ester <=> 3-Hydroxypimeloyl-[acp] methyl ester. 3-Ketopimeloyl-[acp] methyl ester + NADPH + H+ <=> 3-Hydroxypimeloyl-[acp] methyl ester + NADP+ (R10120, EC 1.1.1.100). Catalysed by 3-oxoacyl-[acyl-carrier protein] reductase: IMCC20628_00022, IMCC20628_00023, IMCC20628_00984, IMCC20628_01516, IMCC20628_02463, IMCC20628_03172, IMCC20628_03668, IMCC20628_04135.
8. 3-Hydroxypimeloyl-[acp] methyl ester <=> Enoylpimeloyl-[acp] methyl ester. 3-Hydroxypimeloyl-[acp] methyl ester <=> Enoylpimeloyl-[acp] methyl ester + H2O (R10121, EC 4.2.1.59). Catalysed by 3-hydroxyacyl-[acyl-carrier-protein] dehydratase: IMCC20628_01076, IMCC20628_02125.
9. Enoylpimeloyl-[acp] methyl ester <=> Pimeloyl-[acyl-carrier protein] methyl ester. Enoylpimeloyl-[acp] methyl ester + NADPH + H+ <=> Pimeloyl-[acyl-carrier protein] methyl ester + NADP+ (R10122, EC 1.3.1.10). Catalysed by enoyl-[acyl-carrier protein] reductase I: IMCC20628_02801, IMCC20628_03892.
10. Pimeloyl-[acyl-carrier protein] methyl ester <=> Pimeloyl-[acyl-carrier protein]. Pimeloyl-[acyl-carrier protein] methyl ester + H2O <=> Pimeloyl-[acyl-carrier protein] + Methanol (R09725, EC 3.1.1.85). Catalysed by pimeloyl-[acyl-carrier protein] methyl ester esterase: IMCC20628_04679.

[Reaction sequence 64]
1. Phenylacetic acid <=> Phenylacetyl-CoA. ATP + Phenylacetic acid + CoA <=> AMP + Diphosphate + Phenylacetyl-CoA (R02539, EC 6.2.1.30). Catalysed by phenylacetate-CoA ligase: IMCC20628_01280.
2. Phenylacetyl-CoA <=> 2-(1,2-Epoxy-1,2-dihydrophenyl)acetyl-CoA. Phenylacetyl-CoA + Oxygen + NADPH + H+ <=> 2-(1,2-Epoxy-1,2-dihydrophenyl)acetyl-CoA + H2O + NADP+ (R09838, EC 1.14.13.149). Catalysed by ring-1,2-phenylacetyl-CoA epoxidase subunit PaaA: IMCC20628_01261; ring-1,2-phenylacetyl-CoA epoxidase subunit PaaB: IMCC20628_01260; ring-1,2-phenylacetyl-CoA epoxidase subunit PaaC: IMCC20628_01259; ring-1,2-phenylacetyl-CoA epoxidase subunit PaaD: IMCC20628_01258; ring-1,2-phenylacetyl-CoA epoxidase subunit PaaE: IMCC20628_01257.
3. 2-(1,2-Epoxy-1,2-dihydrophenyl)acetyl-CoA <=> 2-Oxepin-2(3H)-ylideneacetyl-CoA (R09837, EC 5.3.3.18). Catalysed by 2-(1,2-epoxy-1,2-dihydrophenyl)acetyl-CoA isomerase: IMCC20628_01278, IMCC20628_04675.
4. 2-Oxepin-2(3H)-ylideneacetyl-CoA <=> 3-Oxo-5,6-dehydrosuberyl-CoA semialdehyde. 2-Oxepin-2(3H)-ylideneacetyl-CoA + H2O <=> 3-Oxo-5,6-dehydrosuberyl-CoA semialdehyde (R09836, EC 3.3.2.12). Catalysed by oxepin-CoA hydrolase / 3-oxo-5,6-dehydrosuberyl-CoA semialdehyde dehydrogenase: IMCC20628_01276.
5. 3-Oxo-5,6-dehydrosuberyl-CoA semialdehyde <=> 3-Oxo-5,6-dehydrosuberyl-CoA. 3-Oxo-5,6-dehydrosuberyl-CoA semialdehyde + NADP+ + H2O <=> 3-Oxo-5,6-dehydrosuberyl-CoA + NADPH + H+ (R09820, EC 1.2.1.91). Catalysed by oxepin-CoA hydrolase / 3-oxo-5,6-dehydrosuberyl-CoA semialdehyde dehydrogenase: IMCC20628_01276.
6. 3-Oxo-5,6-dehydrosuberyl-CoA <=> 5-Carboxy-2-pentenoyl-CoA. 3-Oxo-5,6-dehydrosuberyl-CoA + CoA <=> 5-Carboxy-2-pentenoyl-CoA + Acetyl-CoA (R09839, EC 2.3.1.223). Catalysed by 2-(1,2-epoxy-1,2-dihydrophenyl)acetyl-CoA isomerase: IMCC20628_01278, IMCC20628_04675.
7. 5-Carboxy-2-pentenoyl-CoA <=> (3S)-3-Hydroxyadipyl-CoA. 5-Carboxy-2-pentenoyl-CoA + H2O <=> (3S)-3-Hydroxyadipyl-CoA (R06942, EC 4.2.1.17). Catalysed by enoyl-CoA hydratase: IMCC20628_00129, IMCC20628_03879; 3-hydroxyacyl-CoA dehydrogenase / enoyl-CoA hydratase / 3-hydroxybutyryl-CoA epimerase: IMCC20628_03632.
8. (3S)-3-Hydroxyadipyl-CoA <=> 3-Oxoadipyl-CoA. (3S)-3-Hydroxyadipyl-CoA + NAD+ <=> 3-Oxoadipyl-CoA + NADH + H+ (R06941, EC 1.1.1.157, 1.1.1.35). Catalysed by 3-hydroxybutyryl-CoA dehydrogenase: IMCC20628_04575; 3-hydroxyacyl-CoA dehydrogenase / enoyl-CoA hydratase / 3-hydroxybutyryl-CoA epimerase: IMCC20628_03632.
9. 3-Oxoadipyl-CoA <=> Succinyl-CoA. Succinyl-CoA + Acetyl-CoA <=> CoA + 3-Oxoadipyl-CoA (R00829, EC 2.3.1.16). Catalysed by acetyl-CoA acyltransferase: IMCC20628_01509.

[Reaction sequence 65 (genes listed for only part of it)]
1. Uroporphyrinogen III <=> Precorrin 2. Reaction R03194 (IMCC20628_01984, IMCC20628_01067), as in step 1 of reaction sequence 56.
2. Precorrin 2 <=> Precorrin 3A. S-Adenosyl-L-methionine + Precorrin 2 <=> S-Adenosyl-L-homocysteine + Precorrin 3A + H+ (R03948, EC 2.1.1.130). Catalysed by precorrin-2/cobalt-factor-2 C20-methyltransferase: IMCC20628_01061.
3. Precorrin 3A <=> Precorrin 3B. Reaction R05217. No gene is listed for this step.
4. Precorrin 3B <=> Precorrin 4. S-Adenosyl-L-methionine + Precorrin 3B <=> S-Adenosyl-L-homocysteine + Precorrin 4 (R05180, EC 2.1.1.131). Catalysed by cobalt-precorrin 5A hydrolase / cobalt-factor III methyltransferase / precorrin-3B C17-methyltransferase: IMCC20628_01062.
5. Precorrin 4 <=> Precorrin 5. S-Adenosyl-L-methionine + Precorrin 4 <=> S-Adenosyl-L-homocysteine + Precorrin 5 (R05181, EC 2.1.1.133). Catalysed by precorrin-4/cobalt-precorrin-4 C11-methyltransferase: IMCC20628_01063.
6. Precorrin 5 <=> Precorrin 6X. Reaction R05219. No gene is listed for this step.
7. Precorrin 6X <=> Precorrin 6Y. Precorrin 6Y + NADP+ <=> Precorrin 6X + NADPH + H+ (R05150, EC 1.3.1.54). Catalysed by precorrin-6A/cobalt-precorrin-6A reductase: IMCC20628_01065.
8. Precorrin 6Y <=> Precorrin 8X. 2 S-Adenosyl-L-methionine + Precorrin 6Y <=> 2 S-Adenosyl-L-homocysteine + Precorrin 8X + CO2 (R05149, EC 2.1.1.132). Catalysed by precorrin-6B C5,15-methyltransferase / cobalt-precorrin-6B C5,C15-methyltransferase: IMCC20628_01060.
9. Precorrin 8X <=> Hydrogenobyrinate (R05177, EC 5.4.99.61). Catalysed by precorrin-8X/cobalt-precorrin-8 methylmutase: IMCC20628_01059.
10. Hydrogenobyrinate <=> Hydrogenobyrinate a,c diamide. Hydrogenobyrinate + 2 L-Glutamine + 2 ATP + 2 H2O <=> Hydrogenobyrinate a,c diamide + 2 Orthophosphate + 2 L-Glutamate + 2 ADP (R05224, EC 6.3.5.9). Catalysed by cobyrinic acid a,c-diamide synthase: IMCC20628_01068.
11. Hydrogenobyrinate a,c diamide <=> Cob(II)yrinate a,c diamide. Hydrogenobyrinate a,c diamide + Cobalt ion + ATP + H2O <=> Cob(II)yrinate a,c diamide + Orthophosphate + ADP + H+ (R05227, EC 6.6.1.2). Catalysed by cobaltochelatase CobN: IMCC20628_01049; cobaltochelatase CobS: IMCC20628_04546; cobaltochelatase CobT: IMCC20628_04547.

[Reaction sequence 66 (genes listed for only part of it)]
1. GTP <=> 2,5-Diamino-6-(5-phospho-D-ribosylamino)pyrimidin-4(3H)-one. GTP + 4 H2O <=> Formate + 2,5-Diamino-6-(5-phospho-D-ribosylamino)pyrimidin-4(3H)-one + 2 Orthophosphate (R00425, EC 3.5.4.25). Catalysed by 3,4-dihydroxy 2-butanone 4-phosphate synthase / GTP cyclohydrolase II: IMCC20628_02806.
2. 2,5-Diamino-6-(5-phospho-D-ribosylamino)pyrimidin-4(3H)-one <=> 5-Amino-6-(5'-phosphoribosylamino)uracil. 2,5-Diamino-6-(5-phospho-D-ribosylamino)pyrimidin-4(3H)-one + H2O <=> 5-Amino-6-(5'-phosphoribosylamino)uracil + Ammonia (R03459, EC 3.5.4.26). Catalysed by diaminohydroxyphosphoribosylaminopyrimidine deaminase / 5-amino-6-(5-phosphoribosylamino)uracil reductase: IMCC20628_02380.
3. 5-Amino-6-(5'-phosphoribosylamino)uracil <=> 5-Amino-6-(5'-phospho-D-ribitylamino)uracil. 5-Amino-6-(5'-phospho-D-ribitylamino)uracil + NADP+ <=> 5-Amino-6-(5'-phosphoribosylamino)uracil + NADPH + H+ (R03458, EC 1.1.1.193). Catalysed by diaminohydroxyphosphoribosylaminopyrimidine deaminase / 5-amino-6-(5-phosphoribosylamino)uracil reductase: IMCC20628_02380.
4. 5-Amino-6-(5'-phospho-D-ribitylamino)uracil <=> 5-Amino-6-(1-D-ribitylamino)uracil. Reaction R07280. No gene is listed for this step.
5. New starting compound: D-Ribulose 5-phosphate <=> L-3,4-Dihydroxybutan-2-one 4-phosphate. D-Ribulose 5-phosphate <=> L-3,4-Dihydroxybutan-2-one 4-phosphate + Formate (R07281, EC 4.1.99.12). Catalysed by 3,4-dihydroxy 2-butanone 4-phosphate synthase / GTP cyclohydrolase II: IMCC20628_02806.
6. 5-Amino-6-(1-D-ribitylamino)uracil + L-3,4-Dihydroxybutan-2-one 4-phosphate <=> 6,7-Dimethyl-8-(D-ribityl)lumazine. 5-Amino-6-(1-D-ribitylamino)uracil + L-3,4-Dihydroxybutan-2-one 4-phosphate <=> 6,7-Dimethyl-8-(D-ribityl)lumazine + 2 H2O + Orthophosphate (R04457, EC 2.5.1.78). Catalysed by 6,7-dimethyl-8-ribityllumazine synthase: IMCC20628_02376, IMCC20628_03261.
7. 6,7-Dimethyl-8-(D-ribityl)lumazine <=> Riboflavin. 2 6,7-Dimethyl-8-(D-ribityl)lumazine <=> Riboflavin + 5-Amino-6-(1-D-ribitylamino)uracil (R00066, EC 2.5.1.9). Catalysed by riboflavin synthase: IMCC20628_02379.
8. Riboflavin <=> FMN. ATP + Riboflavin <=> ADP + FMN (R00549, EC 2.7.1.26). Catalysed by riboflavin kinase / FMN adenylyltransferase: IMCC20628_03028.
9. FMN <=> FAD. ATP + FMN <=> Diphosphate + FAD (R00161, EC 2.7.7.2). Catalysed by riboflavin kinase / FMN adenylyltransferase: IMCC20628_03028.

[Reaction sequence 67]
1. ADP <=> dADP. dADP + Thioredoxin disulfide + H2O <=> Thioredoxin + ADP (R02017, EC 1.17.4.1). Catalysed by ribonucleoside-diphosphate reductase alpha chain: IMCC20628_01699.
2. dADP <=> dATP. ATP + dADP <=> ADP + dATP (R01137, EC 2.7.4.6). Catalysed by nucleoside-diphosphate kinase: IMCC20628_02439.
3. New starting compound: GDP <=> dGDP. dGDP + Thioredoxin disulfide + H2O <=> GDP + Thioredoxin (R02019, EC 1.17.4.1). Catalysed by ribonucleoside-diphosphate reductase alpha chain: IMCC20628_01699.
4. dGDP <=> dGTP. ATP + dGDP <=> ADP + dGTP (R01857, EC 2.7.4.6). Catalysed by nucleoside-diphosphate kinase: IMCC20628_02439.
5. New starting compound: CDP <=> dCDP. dCDP + Thioredoxin disulfide + H2O <=> Thioredoxin + CDP (R02024, EC 1.17.4.1). Catalysed by ribonucleoside-diphosphate reductase alpha chain: IMCC20628_01699.
6. dCDP <=> dCTP. ATP + dCDP <=> ADP + dCTP (R02326, EC 2.7.4.6). Catalysed by nucleoside-diphosphate kinase: IMCC20628_02439.
7. New starting compound: UDP <=> dUDP. dUDP + Thioredoxin disulfide + H2O <=> Thioredoxin + UDP (R02018, EC 1.17.4.1). Catalysed by ribonucleoside-diphosphate reductase alpha chain: IMCC20628_01699.
8. dUDP <=> dUTP. ATP + dUDP <=> ADP + dUTP (R02331, EC 2.7.4.6). Catalysed by nucleoside-diphosphate kinase: IMCC20628_02439.

[Reaction sequence 68 (genes listed for only part of it)]
1. Acetyl-CoA <=> Acetoacetyl-CoA. Reaction R00238 (IMCC20628_01509, IMCC20628_02028, IMCC20628_02654, IMCC20628_03631, IMCC20628_04484), as in step 28 of reaction sequence 2.
2. Acetoacetyl-CoA <=> (R)-3-Hydroxybutanoyl-CoA. (R)-3-Hydroxybutanoyl-CoA + NADP+ <=> Acetoacetyl-CoA + NADPH + H+ (R01977, EC 1.1.1.36). Catalysed by acetoacetyl-CoA reductase: IMCC20628_04485.
3. (R)-3-Hydroxybutanoyl-CoA <=> Crotonoyl-CoA. (R)-3-Hydroxybutanoyl-CoA <=> Crotonoyl-CoA + H2O (R03027, EC 4.2.1.55). Catalysed by 3-hydroxybutyryl-CoA dehydratase: IMCC20628_00103.
4. Crotonoyl-CoA <=> (2S)-Ethylmalonyl-CoA. Reaction R09291. No gene is listed for this step.
5. (2S)-Ethylmalonyl-CoA <=> (2R)-Ethylmalonyl-CoA (R09979, EC 5.1.99.1). Catalysed by methylmalonyl-CoA/ethylmalonyl-CoA epimerase: IMCC20628_01667.
6. (2R)-Ethylmalonyl-CoA <=> (2S)-Methylsuccinyl-CoA. Reaction R09292. No gene is listed for this step.
7. (2S)-Methylsuccinyl-CoA <=> 2-Methylfumaryl-CoA. Reaction R09293. No gene is listed for this step.
8. 2-Methylfumaryl-CoA <=> L-erythro-3-Methylmalyl-CoA. L-erythro-3-Methylmalyl-CoA <=> 2-Methylfumaryl-CoA + H2O (R05076, EC 4.2.1.148). Catalysed by 2-methylfumaryl-CoA hydratase: IMCC20628_00131.
9. L-erythro-3-Methylmalyl-CoA <=> Propanoyl-CoA + Glyoxylate. Reaction R00934. No gene is listed for this step.
10. Glyoxylate <=> L-Malyl-CoA. Reaction R00473. No gene is listed for this step.
11. L-Malyl-CoA <=> (S)-Malate. Reaction R10612. No gene is listed for this step.
12. From the product of step 9: Propanoyl-CoA <=> (S)-Methylmalonyl-CoA. Reaction R01859 (IMCC20628_03710, IMCC20628_03707), as in step 1 of reaction sequence 42.
13. (S)-Methylmalonyl-CoA <=> (R)-Methylmalonyl-CoA. Reaction R02765 (IMCC20628_01667), as in step 2 of reaction sequence 42.
14. (R)-Methylmalonyl-CoA <=> Succinyl-CoA. Reaction R00833 (IMCC20628_03711), as in step 3 of reaction sequence 42.

[Reaction sequence 69]
1. L-Glutamine <=> Carbamoyl phosphate. 2 ATP + L-Glutamine + HCO3- + H2O <=> 2 ADP + Orthophosphate + L-Glutamate + Carbamoyl phosphate (R00575, EC 6.3.5.5). Catalysed by carbamoyl-phosphate synthase large subunit: IMCC20628_00757; carbamoyl-phosphate synthase small subunit: IMCC20628_00771.

Name of this pathway: Metabolic pathways - Hoeflea sp. IMCC20628
KEGG pathway hoe01100
